Reactions with no subsystem in Eshraghiella crossota CAG:259 (part 2 of 2)
Subsystem of 1263062.0 (lanl/friendlyNets), a genome-scale metabolic model of Eshraghiella crossota CAG:259. It holds 189 reactions and 167 genes.

reaction | equation | compartment | EC | gene rule | PMID
1-tetradecanoyl-sn-glycerol 3-phosphate O-acyltransferase (n-C14:0) | Myristoyl-ACP + 1-tetradecanoyl-sn-glycerol 3-phosphate + H+ -> ACP + 1,2-ditetradecanoyl-sn-glycerol 3-phosphate | cytosol | 2.3.1.51 | CCY77036.1 or CCY76766.1 or CCY76987.1 or CCY76039.1 or CCY77033.1 | -
CDP-diacylglycerol synthetase (n-C14:0) | CTP + 1,2-ditetradecanoyl-sn-glycerol 3-phosphate -> PPi + H+ + CDP-1,2-ditetradecanoylglycerol | cytosol | 2.7.7.41 | CCY78311.1 | -
isohexadecanoyl-phosphatidate cytidylyltransferase | 1,2-diisohexadecanoyl-sn-glycerol 3-phosphate + CTP -> CDP-1,2-diisohexadecanoylglycerol + PPi + H+ | cytosol | 2.7.7.41 | CCY78311.1 | -
12-methyl-3-hydroxy-tetra-decanoyl-ACP hydro-lyase | 12-methyl-3-hydroxy-tetra-decanoyl-ACP <-> 12-methyl-trans-tetra-dec-2-enoyl-ACP + H2O | cytosol | 4.2.1.0 | CCY75795.1 or CCY77042.1 | -
CDP-diacylglycerol synthetase (n-C14:1) | 1,2-ditetradec-7-enoyl-sn-glycerol 3-phosphate + CTP -> CDP-1,2-ditetradec-7-enoylglycerol + PPi + H+ | cytosol | 2.7.7.41 | CCY78311.1 | -
O3-acetyl-L-serine:thiosulfate 2-amino-2-carboxyethyltransferase (reducing, L-cysteine-forming) | H2S2O3 + O-Acetyl-L-serine + trdrd -> Acetate + Sulfite + H+ + L-Cysteine + trdox | cytosol | 2.5.1.47, 2.5.1.49 | CCY75550.1 or CCY76663.1 | -
7-methyl-3-hydroxy-octanoyl-ACP hydro-lyase | 7-methyl-3-hydroxy-octanoyl-ACP <-> 7-methyl-trans-oct-2-enoyl-ACP + H2O | cytosol | 4.2.1.0 | CCY75795.1 or CCY77042.1 | -
NAD kinase (dTTP) | TTP + NAD -> dTDP + NADP + H+ | cytosol | 2.7.1.23 | CCY77827.1 | -
methionyl aminopeptidase | gly-pro-L + H2O -> Glycine + L-Proline | cytosol | - | CCY75538.1 or CCY76417.1 | -
FACOAL150(anteiso) | fa4 + ATP + CoA -> fa4coa + PPi + AMP | cytosol | 6.2.1.3 | CCY77037.1 or CCY78440.1 | -
isotetradecanoyl-phosphatidate cytidylyltransferase | 1,2-diisotetradecanoyl-sn-glycerol 3-phosphate + CTP -> CDP-1,2-diisotetradecanoylglycerol + PPi + H+ | cytosol | 2.7.7.41 | CCY78311.1 | -
N-Acetyl-D-glucosamine(anhydrous)N-Acetylmuramyl-tetrapeptide beta -1,4-N-acetylglucosaminidase | N-Acetyl-D-glucosamine(anhydrous)N-Acetylmuramyl-tetrapeptide + H2O <-> N-Acetyl-D-glucosamine + 1,6-anhydrous-N-Acetylmuramyl-tetrapeptide | cytosol | - | CCY76714.1 | -
anhydrous-N-Acetylmuramyl-tetrapeptide amidase | H2O + 1,6-anhydrous-N-Acetylmuramyl-tetrapeptide <-> L-alanine-D-glutamate-meso-2,6-diaminoheptanedioate-D-alanine + 1,6-anhydrous-N-Acetylmuramate | cytosol | - | CCY75777.1 or CCY76845.1 | -
N-Acetyl-D-glucosamine(anhydrous)N-Acetylmuramyl-tetrapeptide amidase | H2O + N-Acetyl-D-glucosamine(anhydrous)N-Acetylmuramyl-tetrapeptide <-> L-alanine-D-glutamate-meso-2,6-diaminoheptanedioate-D-alanine + N-Acetyl-D-glucosamine(anhydrous)N-Acetylmuramic acid | cytosol | - | CCY75777.1 or CCY76845.1 | -
N-Acetyl-D-glucosamine(anhydrous)N-Acetylmuramyl-tripeptide amidase | N-Acetyl-D-glucosamine(anhydrous)N-Acetylmuramyl-tripeptide + H2O <-> L-alanine-D-glutamate-meso-2,6-diaminoheptanedioate + N-Acetyl-D-glucosamine(anhydrous)N-Acetylmuramic acid | cytosol | - | CCY75777.1 or CCY76845.1 | -
anhydrous-N-Acetylmuramyl-tripeptide amidase | 1,6-anhydrous-N-Acetylmuramyl-tripeptide + H2O <-> 1,6-anhydrous-N-Acetylmuramate + L-alanine-D-glutamate-meso-2,6-diaminoheptanedioate | cytosol | - | CCY75777.1 or CCY76845.1 | -
Undecaprenyl-diphospho-N-acetylmuramoyl-(N-acetylglucosamine)- | Undecaprenyl-diphospho-N-acetylmuramoyl-(N-acetylglucosamine)-L-alanyl-D-glutamyl-L-lysyl-D-alanyl-D-alanine + ATP + NH3 -> Undecaprenyl-diphospho-N-acetylmuramoyl-(N-acetylglucosamine)-L-alanyl-D-glutaminyl-L-lysyl-D-alanyl-D-alanine + ADP + Phosphate + H+ | cytosol | 6.3.1.2 | CCY77312.1 | -
guanylate kinase (GMP:dATP) | H+ + dATP + GMP <-> GDP + dADP | cytosol | - | CCY78426.1 | -
6-methyl-3-hydroxy-octanoyl-ACP hydro-lyase | 6-methyl-3-hydroxy-octanoyl-ACP <-> 6-methyl-trans-oct-2-enoyl-ACP + H2O | cytosol | 4.2.1.0 | CCY75795.1 or CCY77042.1 | -
RNA transcription | -> RNA transcription | cytosol | - | (CCY75656.1 or CCY75654.1) and CCY76508.1 and CCY78532.1 and CCY78068.1 and CCY76407.1 and (CCY75656.1 or CCY75654.1) and CCY77894.1 | -
murein D,D-carboxypeptidase (murein5p4p) (periplasm) | two linked disacharide pentapeptide and tetrapeptide murein units (uncrosslinked, middle of chain) + H2O <-> D-Alanine + two linked disacharide tetrapeptide murein units (uncrosslinked, middle of chain) | cytosol | 3.4.16.4 | CCY77807.1 or CCY78454.1 or CCY76765.1 or CCY78716.1 | -
UDP-N-acetylmuramoyl-L-alanyl-D-gamma-glutamyl-meso-2,6-diaminopimelate-D-alanine L,D-carboxypeptidase | UDP-N-acetylmuramoyl-L-alanyl-D-gamma-glutamyl-meso-2,6-diaminopimelate-D-alanine + H2O <-> UDP-N-acetylmuramoyl-L-alanyl-D-gamma-glutamyl-meso-2-6-diaminopimelate + D-Alanine | cytosol | - | CCY78680.1 | -
murein D,D-carboxypeptidase (murein5px4p) (periplasm) | two disacharide linked murein units, pentapeptide crosslinked tetrapeptide (A2pm->D-ala) (middle of chain) + H2O <-> D-Alanine + two disacharide linked murein units, tetrapeptide corsslinked tetrapeptide (A2pm->D-ala) (middle of chain) | cytosol | 3.4.16.4 | CCY77807.1 or CCY78454.1 or CCY76765.1 or CCY78716.1 | -
D-alanine-poly(phosphoribitol) ligase | 45 ATP + 45 D-Alanine + Prenol-45n teichoic acid -> 45 PPi + 45 AMP + 90 H+ + Prenol-45n teichoic acid-alanine substituted | cytosol | 6.1.1.13 | - | -
stearoyl-lipoteichoic acid synthesis (n=24), unlinked, D-alanine substituted | 24 ATP + 24 D-Alanine + Stearoyllipoteichoic acid (n=24), linked, unsubstituted -> 24 PPi + 24 AMP + 48 H+ + Stearoyllipoteichoic acid (n=24), linked, D-alanine substituted | cytosol | - | - | -
murein D,D-endopeptidase (murein4px4p) (periplasm) | two disacharide linked murein units, tetrapeptide corsslinked tetrapeptide (A2pm->D-ala) (middle of chain) + H2O <-> two linked disacharide tetrapeptide murein units (uncrosslinked, middle of chain) | cytosol | - | CCY77807.1 or CCY78454.1 or CCY76765.1 or CCY78716.1 | -
3-hydroxyacyl-[acyl-carrier-protein] dehydratase (n-C18:1) | (R)-3-hydroxy-cis-vacc-11-enoyl-[acyl-carrier protein] <-> trans-3-cis-11-vacceoyl-[acyl-carrier protein] + H2O | cytosol | 4.2.1.61 | CCY75795.1 or CCY77042.1 | -
CDP-diacylglycerol synthetase (n-C12:0) | 1,2-didodecanoyl-sn-glycerol 3-phosphate + CTP -> CDP-1,2-didodecanoylglycerol + PPi + H+ | cytosol | 2.7.7.41 | CCY78311.1 | -
aminopeptidase | Ala-Leu + H2O -> L-Alanine + L-Leucine | cytosol | 3.4.13.18 | CCY75538.1 or CCY76417.1 | -
FACOAL170(anteiso) | fa12 + ATP + CoA -> fa12coa + PPi + AMP | cytosol | 6.2.1.3 | CCY77037.1 or CCY78440.1 | -
Protein biosynthesis | -> Protein biosynthesis | cytosol | - | (CCY78693.1 and CCY75435.1 and CCY76896.1 and CCY78232.1 and CCY78655.1 and CCY75665.1 and CCY76438.1 and CCY78403.1 and CCY76421.1 and CCY76423.1 and CCY75936.1 and CCY77773.1 and CCY76428.1 and CCY77657.1 and CCY77436.1 and CCY76412.1 and CCY76399.1 and (CCY78694.1 or CCY77318.1) and CCY76434.1 and CCY78527.1 and CCY77656.1 and CCY76437.1 and CCY76444.1 and CCY77320.1 and CCY76400.1 and CCY76442.1 and CCY77194.1 and CCY78172.1 and CCY76587.1 and CCY76431.1 and CCY77321.1 and CCY76507.1 and CCY78234.1 and CCY78588.1 and CCY76439.1 and CCY77319.1 and CCY76429.1 and CCY76988.1 and CCY76420.1 and CCY78547.1 and CCY76440.1 and CCY78003.1 and CCY75670.1 and CCY77772.1 and CCY76435.1 and CCY77502.1 and CCY77993.1 and CCY76432.1 and CCY78540.1 and CCY75666.1 and CCY76424.1 and CCY76427.1 and CCY78230.1 and CCY76413.1 and CCY75651.1 and CCY77677.1 and CCY77874.1 and CCY76422.1 and CCY76405.1 and CCY76409.1 and CCY77602.1 and CCY76051.1 and CCY78370.1 and CCY75653.1 and CCY77676.1 and CCY76410.1 and CCY76436.1 and CCY76524.1 and CCY76433.1 and CCY78401.1 and CCY76430.1) or CCY75658.1 or CCY77025.1 or CCY75667.1 | -
polyphosphate kinase | ATP + Phosphate <-> ADP + PPi | cytosol | 2.7.4.1 | CCY77231.1 | -
dTDP-6-deoxy-L-mannose:NADP+ 4-oxidoreductase | GDP-L-rhamnose + NADP <-> GDP-4-oxo-L-rhamnose + NADPH + H+ | cytosol | 1.1.1.133 | CCY75820.1 | -
CDP-diacylglycerol synthetase (n-C16:1) | 1,2-dihexadec-9-enoyl-sn-glycerol 3-phosphate + CTP -> CDP-1,2-dihexadec-9-enoylglycerol + PPi + H+ | cytosol | 2.7.7.41 | CCY78311.1 | -
anteisopentadecanoyl-phosphatidate cytidylyltransferase | 1,2-dianteisopentadecanoyl-sn-glycerol 3-phosphate + CTP -> PPi + H+ + CDP-1,2-dianteisopentadecanoylglycerol | cytosol | 2.7.7.41 | CCY78311.1 | -
Lysophospholipase L2 (2-acylglycerophosphoglycerol, n-C14:1) | 2-Acyl-sn-glycero-3-phosphoglycerol tetradec-7-enoyl + H2O -> H+ + Glycerophosphoglycerol + tetradecenoate | cytosol | 3.1.1.5 | CCY75810.1 | -
NADH:hydrogen-peroxide oxidoreductase | H2O2 + NADH + H+ -> 2 H2O + NAD | cytosol | 1.11.1.1 | CCY76161.1 | -
1-octadec-7-enoyl-sn-glycerol 3-phosphate O-acyltransferase (n-C18:1) | Octadecenoyl-ACP + H+ + 1-octadec-11-enoyl-sn-glycerol 3-phosphate -> 1,2-dioctadec-11-enoyl-sn-glycerol 3-phosphate + ACP | cytosol | 2.3.1.51 | CCY77036.1 or CCY76766.1 or CCY76987.1 or CCY76039.1 or CCY77033.1 | -
CDP-diacylglycerol synthetase (n-C18:1) | CTP + 1,2-dioctadec-11-enoyl-sn-glycerol 3-phosphate -> PPi + H+ + CDP-1,2-dioctadec-11-enoylglycerol | cytosol | 2.7.7.41 | CCY78311.1 | -
13-methyl-3-hydroxy-tetra-decanoyl-ACP hydro-lyase | 13-methyl-3-hydroxy-tetra-decanoyl-ACP <-> 13-methyl-trans-tetra-dec-2-enoyl-ACP + H2O | cytosol | 4.2.1.0 | CCY75795.1 or CCY77042.1 | -
anteisoheptadecanoyl-phosphatidate cytidylyltransferase | 1,2-dianteisoheptadecanoyl-sn-glycerol 3-phosphate + CTP -> CDP-1,2-dianteisoheptadecanoylglycerol + PPi + H+ | cytosol | 2.7.7.41 | CCY78311.1 | -
3-hydroxyacyl-[acyl-carrier-protein] dehydratase (n-C18:0) | R-3-Hydroxyoctadecanoyl-acyl-carrierprotein- <-> trans-octadec-2-enoyl-[acyl-carrier protein] + H2O | cytosol | 4.2.1.61 | CCY75795.1 or CCY77042.1 | -
teichuronic acid (n=45), unlinked, GalNAc-GlcA repeated | 45 UDP-N-acetyl-D-galactosamine + 45 UDPglucuronate <-> teichuronic acid (GlcA + GalNac, 45 repeating unit) + 45 UDP + 45 UMP | cytosol | - | CCY77418.1 | -
3-Oxooctodecanoyl-ACP:malonyl-[acyl-carrier-protein] C-acyltransferase (decarboxylating) | hexadecanoyl-acp + Malonyl-acyl-carrierprotein- -> CO2 + ACP + 3-Oxooctodecanoyl-ACP | cytosol | 2.3.1.0 | CCY76144.1 or CCY77039.1 | -
3-Hydroxyoctodecanoyl-ACP:NADP+ oxidoreductase | 3-Oxooctodecanoyl-ACP + NADPH + H+ <-> 3-Hydroxyoctodecanoyl-ACP + NADP | cytosol | 1.1.1.0 | CCY78147.1 | -
trans-Octodec-2-enoyl-ACP hydro-lyase | 3-Hydroxyoctodecanoyl-ACP <-> trans-Octodec-2-enoyl-ACP + H2O | cytosol | 4.2.1.0 | CCY75795.1 or CCY77042.1 | -
9-methyl-3-hydroxy-decanoyl-ACP hydro-lyase | 9-methyl-3-hydroxy-decanoyl-ACP <-> 9-methyl-trans-dec-2-enoyl-ACP + H2O | cytosol | 4.2.1.0 | CCY75795.1 or CCY77042.1 | -
Lysophospholipase L2 (2-acylglycerophosphoethanolamine, n-C14:1) | 2-Acyl-sn-glycero-3-phosphoethanolamine tetradec-7-enoyl + H2O -> H+ + Glycerophosphoethanolamine + tetradecenoate | cytosol | 3.1.1.5 | CCY75810.1 | -
FACOAL140(ISO) | fa1 + ATP + CoA -> fa1coa + PPi + AMP | cytosol | 6.2.1.3 | CCY77037.1 or CCY78440.1 | -
CDP-diacylglycerol synthetase (n-C16:0) | 1,2-dihexadecanoyl-sn-glycerol 3-phosphate + CTP -> PPi + H+ + CDP-1,2-dihexadecanoylglycerol | cytosol | 2.7.7.41 | CCY78311.1 | -
PPTT | Isopentenyldiphosphate + pendp -> PPi + H+ + all-trans-Hexaprenyl diphosphate | cytosol | 2.5.1.-, 2.5.1.33 | CCY78486.1 | -
trans-hexaprenyltranstransferase | Isopentenyldiphosphate + all-trans-Hexaprenyl diphosphate -> all-trans-Heptaprenyl diphosphate + PPi + H+ | cytosol | 2.5.1.-, 2.5.1.30 | CCY78486.1 | -
rxn12008 | Isopentenyldiphosphate + all-trans-Heptaprenyl diphosphate -> Farnesylfarnesylgeraniol + PPi + H+ | cytosol | 2.5.1.- | - | -
FACOAL170(ISO) | fa11 + ATP + CoA -> fa11coa + PPi + AMP | cytosol | 6.2.1.3 | CCY77037.1 or CCY78440.1 | -
Lysophospholipase L1 (2-acylglycerophosphoethanolamine, n-C18:0) (periplasm) | H2O + H+ + L-2-Lysophosphatidylethanolamine -> Glycerophosphoethanolamine + ocdca | cytosol | 3.1.1.5 | CCY75810.1 | -
D-glucose-6-phosphate aldose-ketose-isomerase | D-glucose-6-phosphate <-> D-fructose-6-phosphate | cytosol | 5.3.1.9 | CCY76316.1 | -
FACOAL150(ISO) | fa3 + ATP + CoA -> fa3coa + PPi + AMP | cytosol | 6.2.1.3 | CCY77037.1 or CCY78440.1 | -
isopentadecanoyl-phosphatidate cytidylyltransferase | 1,2-diisopentadecanoyl-sn-glycerol 3-phosphate + CTP -> PPi + H+ + CDP-1,2-diisopentadecanoylglycerol | cytosol | 2.7.7.41 | CCY78311.1 | -
Lysophospholipase L2 (2-acylglycerophosphotidate, n-C14:1) | 2-tetradec-7-enoyl-sn-glycerol 3-phosphate + H2O -> 2 H+ + Glycerol-3-phosphate + tetradecenoate | cytosol | 3.1.1.5 | CCY75810.1 | -
murein D,D-endopeptidase (murein4px4px4p) (periplasm) | three disacharide linked murein units (tetrapeptide crosslinked tetrapeptide (A2pm->D-ala) & tetrapeptide corsslinked tetrapeptide (A2pm->D-ala)) (middle of chain) + H2O <-> three disacharide linked murein units (tetrapeptide crosslinked tetrapeptide (A2pm->D-ala), one uncrosslinked tetrapaptide) (middle of chain) | cytosol | - | CCY77807.1 or CCY78454.1 or CCY76765.1 or CCY78716.1 | -
Undecaprenyl-diphospho-N-acetylmuramoyl-(N-acetylglucosamine)- | ATP + NH3 + Undecaprenyl-diphospho-N-acetylmuramoyl--N-acetylglucosamine-L-ala-D-glu-meso-2-6-diaminopimeloyl-D-ala-D-ala -> Undecaprenyl-diphospho-N-acetylmuramoyl-(N-acetylglucosamine)-L-alanyl-D-glutaminyl-meso-2,6-diaminopimeloyl-D-alanyl-D-alanine + ADP + Phosphate + H+ | cytosol | 6.3.1.2 | CCY77312.1 | -
Maltodextrin phosphorylase (maltohexaose) | Phosphate + Maltohexaose <-> Glucose-1-phosphate + Maltopentaose | cytosol | - | CCY76989.1 or CCY77115.1 | -
Maltodextrin phosphorylase (maltopentaose) | Maltopentaose + Phosphate <-> Glucose-1-phosphate + Maltotetraose | cytosol | - | CCY76989.1 or CCY77115.1 | -
1,4-alpha-glucan-branching enzyme | Phosphate + Glycogen <-> Glucose-1-phosphate + glycogen(n-1) | cytosol | - | CCY76989.1 or CCY77115.1 | -
glycogen synthase (ADPGlc) | glycogen(n-1) + ADPglucose <-> Glycogen + ADP | cytosol | 2.4.1.21 | CCY78419.1 or CCY76681.1 | -
3-hydroxyacyl-[acyl-carrier-protein] dehydratase (n-C14:1) | (R)-3-hydroxy-cis-myristol-7-eoyl-[acyl-carrier protein] <-> trans-3-cis-7-myristoleoyl-[acyl-carrier protein] + H2O | cytosol | 4.2.1.61 | CCY75795.1 or CCY77042.1 | -
Cystathionine L-homocysteine-lyase (deaminating) | H2O + Cystathionine -> NH3 + Pyruvate + Homocysteine | cytosol | 4.4.1.8 | CCY77235.1 | -
UTP:pyruvate 2-O-phosphotransferase | UTP + Pyruvate -> UDP + Phosphoenolpyruvate + H+ | cytosol | 2.7.1.40 | CCY76008.1 or CCY78557.1 | -
CTP:pyruvate 2-O-phosphotransferase | Pyruvate + CTP -> Phosphoenolpyruvate + H+ + CDP | cytosol | 2.7.1.40 | CCY76008.1 or CCY78557.1 | -
pyruvate carboxylase | H2O + ATP + CO2 + Pyruvate -> ADP + Phosphate + Oxaloacetate + 2 H+ | cytosol | - | - | -
4-amino-2-methyl-5-phosphomethylpyrimidine synthetase | H2O + NAD + AIR <-> NADH + 2 Formate + 4 H+ + 4-Amino-5-phosphomethyl-2-methylpyrimidine | cytosol | - | CCY78637.1 | -
isoheptadecanoyl-phosphatidate cytidylyltransferase | 1,2-diisoheptadecanoyl-sn-glycerol 3-phosphate + CTP -> PPi + H+ + CDP-1,2-diisoheptadecanoylglycerol | cytosol | 2.7.7.41 | CCY78311.1 | -
polyphosphate kinase | ATP + PPi + H+ <-> ADP + Triphosphate | cytosol | 2.7.4.1 | CCY77231.1 | -
adenylate kinase (Inorganic triphosphate) | Triphosphate + AMP <-> ADP + PPi | cytosol | - | CCY76418.1 | -
(S)-2-Aceto-2-hydroxybutanoate pyruvate-lyase (carboxylating) | 2-Oxobutyrate + 2-Hydroxyethyl-ThPP <-> TPP + 2-Aceto-2-hydroxybutanoate | cytosol | 2.2.1.6 | (CCY77447.1 or CCY76993.1) and (CCY76992.1 or CCY77952.1) | -
Amylomaltase (maltohexaose) | Maltose + Maltohexaose <-> Maltoheptaose + D-Glucose | cytosol | 2.4.1.25 | CCY77115.1 or CCY75729.1 | -
rxn04132 | 5-Hydroxyisourate + H2O -> CO2 + H+ + (R)-Allantoin | cytosol | - | - | -
rxn04133 | H2O + 5-Hydroxyisourate -> Allantoin + CO2 + H+ | cytosol | - | - | -
RXN-13329 | Glyoxalate + NH3 -> Iminoglycine + H2O | cytosol | - | - | -
O-Succinylbenzoyl-CoA 1,4-dihydroxy-2-naphthoate-lyase | Succinylbenzoyl-CoA -> CoA + 1-4-Dihydroxy-2-naphthoate | cytosol | 4.1.3.36 | - | -
TECA4S | H2O + 30 UDP-glucose + 30 UDP-N-acetyl-D-galactosamine -> 30 UDP + 30 H+ + 30 UMP + tcam | cytosol | - | - | -
stearoyl-UDP-glucosyltransferase (monoglucosyl) | 1,2-Diacyl-sn-glycerol dioctadecanoyl + UDP-glucose -> Monoglucosyl-1,2 distearoylglycerol + UDP | cytosol | - | - | -
stearoyl-UDP-glucosyltransferase (diglucosyl) | UDP-glucose + Monoglucosyl-1,2 distearoylglycerol -> UDP + Diglucosyl-1,2 distearoylglycerol | cytosol | - | - | -
stearoyl-lipoteichoic acid synthesis (n=24), linked, unsubstituted | 24 CDPglycerol + Diglucosyl-1,2 distearoylglycerol -> 24 CMP + 24 H+ + Stearoyllipoteichoic acid (n=24), linked, unsubstituted | cytosol | 2.7.8.12 | - | -
stearoyl-lipoteichoic acid synthesis (n=24), linked, N-acetylglucosamine substituted | 24 UDP-N-acetylglucosamine + Stearoyllipoteichoic acid (n=24), linked, unsubstituted -> 24 UDP + Stearoyllipoteichoic acid (n=24), linked, N-acetyl-D-glucosamine | cytosol | 2.7.8.- | - | -
stearoyl-lipoteichoic acid synthesis (n=24), linked, glucose substituted | 24 UDP-glucose + Stearoyllipoteichoic acid (n=24), linked, unsubstituted -> 24 UDP + Stearoyllipoteichoic acid (n=24), linked, glucose substituted | cytosol | 2.4.1.52 | - | -
diacylglycerol kinase (n-C18:0) | ATP + 1,2-Diacyl-sn-glycerol dioctadecanoyl -> ADP + 1,2-dioctadecanoyl-sn-glycerol 3-phosphate | cytosol | 2.7.1.107 | - | -
CDP-diacylglycerol synthetase (n-C18:0) | 1,2-dioctadecanoyl-sn-glycerol 3-phosphate + CTP -> CDP-1,2-dioctadecanoylglycerol + PPi + H+ | cytosol | 2.7.7.41 | CCY78311.1 | -
Adenosine 3',5'-bisphosphate 3'-phosphohydrolase | H2O + Adenosine 3-5-bisphosphate -> Phosphate + AMP | cytosol | 3.1.3.7 | - | -
CDP-glycerol:poly(glycerophosphate) glycerophosphotransferase | 45 CDPglycerol + N-Acetyl-beta-D-mannosaminyl-1,4-N-acetyl-D- glucosaminyldiphosphoundecaprenol -> 45 CMP + 45 H+ + Prenol-45n teichoic acid | cytosol | 2.7.8.12 | - | -
Poly(glycerol-phosphate) alpha-glucosyltransferase | 45 UDP-glucose + Prenol-45n teichoic acid -> 45 UDP + Prenol-45n teichoic acid-glucose substituted | cytosol | 2.4.1.52 | - | -
riboflavin synthase alpha chain | 5-Amino-6--5-phosphoribitylaminouracil + 4--1-D-Ribitylamino-5-aminouracil -> Phosphate + 2 6-7-Dimethyl-8--1-D-ribityllumazine | cytosol | - | - | -
3-oxoacyl-[acyl-carrier-protein] reductase | NADPH + H+ + 3-Oxohexanoyl-[acp] -> 3-hydroxyhexanoyl-acp + NADP | cytosol | - | - | -
3-hydroxyacyl-[acyl-carrier-protein] dehydrase | 3-hydroxyhexanoyl-acp -> H2O + (2E)-Hexenoyl-[acp] | cytosol | - | - | -
CYSTATHIONASE-RXN | H2O + (2R)-2-azaniumyl-4-{[(2R)-2-azaniumyl-2-carboxylatoethyl]sulfanyl}butanoate -> L-Cysteine + L-Homoserine | cytosol | - | - | -
4-amino-2-methyl-5-phosphomethylpyrimidine synthetase | H2O + AIR -> 2 Formate + 4 H+ + 4-Amino-5-phosphomethyl-2-methylpyrimidine | cytosol | - | - | -
RXN-7678 | NADP + Chlorophyll b -> NADPH + O2 + 7(1)-Hydroxychlorophyll a | cytosol | - | - | -
biotin-carboxyl-carrier-protein:carbon-dioxide ligase (ADP-forming) | H2CO3 + Holo-[carboxylase] + ATP -> Carboxybiotin-carboxyl-carrier protein + ADP + Phosphate + H+ | cytosol | 6.3.4.14 | CCY75427.1 | -
Acetyl-CoA:carbon-dioxide ligase (ADP-forming) | Acetyl-CoA + Carboxybiotin-carboxyl-carrier protein -> Malonyl-CoA + Holo-[carboxylase] | cytosol | 6.4.1.2 | (CCY77046.1 or CCY78455.1) and (CCY77046.1 or CCY78455.1) | -